One subsystem of Generated from BioCyc Pathway/Genome Database (SystemsBioinformatics/pub-data), a genome-scale metabolic model of Pseudomonas putida KT2440: 6 reactions and 6 genes.

1. Chorismate pyruvate-lyase (amino-accepting), EC 4.1.3.27
   chorismate + L-glutamine → anthranilate + L-glutamate + pyruvate + H+  (CCO-CYTOSOL)
   Genes: PP_0417
   Note: BIOCYC: ANTHRANSYN-RXN

2. N-(5-Phospho-D-ribosyl)anthranilate:pyrophosphate, EC 2.4.2.18
   anthranilate + 5-phospho-alpha-D-ribose 1-diphosphate → N-(5-phosphoribosyl)-anthranilate + diphosphate  (CCO-CYTOSOL)
   Genes: PP_0421
   Note: BIOCYC: PRTRANS-RXN

3. N-(5-Phospho-beta-D-ribosyl)anthranilate ketol-isomerase, EC 5.3.1.24
   N-(5-phosphoribosyl)-anthranilate → 1-(o-carboxyphenylamino)-1'-deoxyribulose 5'-phosphate  (CCO-CYTOSOL)
   Genes: PP_1995
   Note: BIOCYC: PRAISOM-RXN

4. 1-(2-Carboxyphenylamino)-1-deoxy-D-ribulose-5-phosphate, EC 4.1.1.48
   1-(o-carboxyphenylamino)-1'-deoxyribulose 5'-phosphate + H+ → (1S,2R)-1-C-(indol-3-yl)glycerol 3-phosphate + H2O + CO2  (CCO-CYTOSOL)
   Genes: PP_0422
   Note: BIOCYC: IGPSYN-RXN

5. (1S,2R)-1-C-(indol-3-yl)glycerol 3-phosphate, EC 4.1.2.8
   (1S,2R)-1-C-(indol-3-yl)glycerol 3-phosphate → indole + D-glyceraldehyde 3-phosphate  (CCO-CYTOSOL)
   Genes: (PP_0082) or (PP_0083)
   Note: BIOCYC: RXN0-2381

6. L-Serine hydro-lyase (adding indoleglycerol-phosphate), EC 4.2.1.122
   indole + L-serine → L-tryptophan + H2O  (CCO-CYTOSOL)
   Genes: (PP_0082) or (PP_0083)
   Note: BIOCYC: RXN0-2382

Genes: PP_1995, PP_0422, PP_0421, PP_0417, PP_0082, PP_0083

Subsystem: L-tryptophan biosynthesis